One subsystem of 1091045.3 (emmamglass/PATHGENN), a genome-scale metabolic model of Cutibacterium acnes subsp. defendens ATCC 11828: 18 reactions and 20 genes.
The model file names no subsystems; reactions are grouped by the subsystem or pathway that their identifiers have in BiGG, VMH, KEGG or MetaCyc, so a group may be only a fragment of its pathway.
Identifiers like pad:TIIST44_08990 are KEGG genes, often of other species, which seem to stand in for this genome's matching genes.

- 1-(2-carboxyphenylamino)-1-deoxyribulose 5-phosphate + H+ → H2O + CO2 + Indoleglycerol phosphate in the cytosol. 1-(2-Carboxyphenylamino)-1-deoxy-D-ribulose-5-phosphate (EC 4.1.1.48), encoded by pad:TIIST44_08990.
- Indoleglycerol phosphate ⇌ indol + Glyceraldehyde3-phosphate in the cytosol. (1S,2R)-1-C-(Indol-3-Yl)Glycerol 3-Phosphate D-Glyceraldehyde-3-Phosphate-Lyase (EC 4.1.2.8, 4.2.1.20), encoded by pad:TIIST44_08985 or pad:TIIST44_08980.
- L-Serine + indol → L-Tryptophan + H2O in the cytosol. L-Serine hydro-lyase (adding indoleglycerol-phosphate) (EC 4.2.1.122, 4.2.1.20), encoded by pad:TIIST44_08985 or pad:TIIST44_08980.
- H2O + Phosphoenolpyruvate + D-Erythrose4-phosphate → DAHP + Phosphate in the cytosol. Dahpsyn-Rxn.N (EC 2.5.1.54, 4.1.2.15), encoded by pac:PPA0726.
- DAHP → Phosphate + 5-Dehydroquinate in the cytosol. 3-Dehydroquinate-Synthase-Rxn.D (EC 4.2.3.4), encoded by pad:TIIST44_08715.
- 5-Dehydroquinate ⇌ 3-Dehydroshikimate + H2O in the cytosol. 3-DEHYDROQUINATE-DEHYDRATASE-RXN (EC 4.2.1.10), encoded by pac:PPA1686.
- 3-Dehydroshikimate → Protocatechuate + H2O in the cytosol. 3-Dehydroshikimate hydro-lyase (EC 4.2.1.118), encoded by nwi:Nwi_2298.
- NADP + Shikimate ⇌ NADPH + H+ + 3-Dehydroshikimate in the cytosol. Shikimate 5-Dehydrogenase (EC 1.1.1.25, 1.1.1.282), encoded by pad:TIIST44_08730 or ptp:RCA23_c30470.
- Shikimate + ATP ⇌ 3-phosphoshikimate + ADP + H+ in the cytosol. ATP:shikimate 3-phosphotransferase (EC 2.7.1.71), encoded by pad:TIIST44_08720.
- Phosphoenolpyruvate + 3-phosphoshikimate → Phosphate + 5-O--1-Carboxyvinyl-3-phosphoshikimate in the cytosol. 3-Phosphoshikimate 1-Carboxyvinyltransferase (EC 2.5.1.19), encoded by pav:TIA2EST22_06310.
- 5-O--1-Carboxyvinyl-3-phosphoshikimate → Chorismate + Phosphate in the cytosol. Chorismate Synthase (EC 4.2.3.5), encoded by brv:CFK39_00005 or pad:TIIST44_08725.
- Chorismate → Prephenate in the cytosol. Chorismate Mutase (EC 5.4.99.5), encoded by pac:PPA1766.
- NAD + Prephenate → NADH + CO2 + p-hydroxyphenylpyruvate in the cytosol. Prephenate Dehydrogenase (EC 1.3.1.12), encoded by pad:TIIST44_08585.
- H+ + Prephenate → H2O + CO2 + Phenylpyruvate in the cytosol. Prephenate Dehydratase (EC 4.2.1.51, 4.2.1.91), encoded by bgz:XH91_17795 or prl:BCB70_07290.
- L-Glutamine + Chorismate → Pyruvate + L-Glutamate + H+ + Anthranilate in the cytosol. ANS (EC 4.1.3.27), encoded by pra:PALO_05300.
- Anthranilate + PRPP → N-5-phosphoribosyl-anthranilate + PPi + H+ in the cytosol. ANPRT (EC 2.4.2.18), encoded by pra:PALO_07250 or daa:AKL17_1428.
- NH3 + Chorismate → H2O + Pyruvate + H+ + Anthranilate in the cytosol. Chorismate Pyruvate-Lyase (Amino-Accepting; Anthranilate-Forming) (EC 4.1.3.27), encoded by pra:PALO_05300.
- Pretyrosine + H+ → H2O + CO2 + L-Phenylalanine in the cytosol. L-Arogenate hydro-lyase (decarboxylating) (EC 4.2.1.51, 4.2.1.91), encoded by bgz:XH91_17795 or prl:BCB70_07290.

Subsystem: Phenylalanine, tyrosine and tryptophan biosynthesis